A KEGG organism pathway
Organism: Pseudomonas ogarae F113 (Prokaryotes > Bacteria > other Gammaproteobacteria > Pseudomonas)
Projected from a reference pathway through KEGG orthologs, so not all of it need apply to this organism.

## Interactions and regulation (reference wiring, genes placed by orthology)
  cheA/cheA2/cheA3 activates cheY/cheY2/cheY3, cheB group (cheB, cheB2, cheB3, PSF113_2716 [cheB]) and cheV/cheV2/cheV3 by phosphorylation.
  cheB group activates and inhibits pctB group (pctB, PSF113_0199 [mcp], PSF113_0323 [mcp], PSF113_0374 [mcp], PSF113_0396 [mcp], PSF113_0397 [mcp], PSF113_0488 [mcp], PSF113_0660 [mcp], PSF113_0735 [mcp], PSF113_0882 [mcp], PSF113_0958 [mcp], PSF113_1434 [mcp], PSF113_1883 [mcp], PSF113_2117 [mcp], PSF113_2159 [mcp], PSF113_2288 [mcp], PSF113_2292 [mcp], PSF113_2384 [mcp], PSF113_2479 [mcp], PSF113_2586 [mcp], PSF113_2688 [mcp], PSF113_2768 [mcp], PSF113_2925 [mcp], PSF113_3065 [mcp], PSF113_3352 [mcp], PSF113_3554 [mcp], PSF113_3558 [mcp], PSF113_3788 [mcp], PSF113_4205 [mcp], PSF113_4516 [mcp], PSF113_4938 [mcp], PSF113_4948 [mcp], PSF113_5017 [mcp], PSF113_5735 [mcp]) and aer by demethylation.
  aer activates the complex of cheW group (cheW, cheW2, cheW3, cheW4, cheW5) + cheA/cheA2/cheA3.
  pctB group activates the complex of cheW group + cheA/cheA2/cheA3.
  cheY/cheY2/cheY3 acts indirectly on the complex of fliN2/fliN + fliM2/fliM + fliG2/fliG.
  The complex of fliN2/fliN + fliM2/fliM + fliG2/fliG acts indirectly on the complex of motA group (motA, motC, motA2, motA3) + motB group (motB, motD, motB2, motB3).
  cheD2/cheD3 activates pctB group and aer.
  cheR2 group (cheR2, cheR3, cheR, PSF113_2715 [cheR]) activates and inhibits pctB group and aer by methylation.
  cheZ inhibits cheY/cheY2/cheY3 by dephosphorylation.
  fliN2/fliN inhibits cheY/cheY2/cheY3 by dephosphorylation.
  D-Ribose activates rbsB group (rbsB, PSF113_3494 [rbsB], PSF113_3569 [rbsB], PSF113_3575 [rbsB]).
  Dipeptide activates PSF113_0901 [dppA] group (PSF113_0901 [dppA], PSF113_0903 [dppA], PSF113_0904 [dppA], PSF113_5758 [dppA]).

## Genes
  PSF113_0199: Methyl-accepting chemotaxis protein [K03406]
  PSF113_0323: Methyl-accepting chemotaxis protein I (serine chemoreceptor protein) [K03406]
  PSF113_0374: Methyl-accepting chemotaxis protein [K03406]
  PSF113_0396: Methyl-accepting chemotaxis protein I (serine chemoreceptor protein) [K03406]
  PSF113_0397: Methyl-accepting chemotaxis protein I (serine chemoreceptor protein) [K03406]
  PSF113_0488: Methyl-accepting chemotaxis protein [K03406]
  PSF113_0660: Methyl-accepting chemotaxis protein I (serine chemoreceptor protein) [K03406]
  PSF113_0735: Methyl-accepting chemotaxis protein I (serine chemoreceptor protein) [K03406]
  PSF113_0882: Methyl-accepting chemotaxis protein I (serine chemoreceptor protein) [K03406]
  PSF113_0958: Methyl-accepting chemotaxis protein [K03406]
  PSF113_1434: Methyl-accepting chemotaxis protein [K03406]
  PSF113_1883: Methyl-accepting chemotaxis protein [K03406]
  PSF113_2117: Methyl-accepting chemotaxis protein [K03406]
  PSF113_2159: methyl-accepting chemotaxis protein [K03406]
  PSF113_2288: Methyl-accepting chemotaxis protein I (serine chemoreceptor protein) [K03406]
  PSF113_2292: Methyl-accepting chemotaxis protein [K03406]
  PSF113_2384: Methyl-accepting chemotaxis protein [K03406]
  PSF113_2479: Methyl-accepting chemotaxis protein [K03406]
  PSF113_2586: Methyl-accepting chemotaxis protein [K03406]
  PSF113_2688: Methyl-accepting chemotaxis protein [K03406]
  PSF113_2768: methyl-accepting chemotaxis sensory transducer [K03406]
  PSF113_2925: Methyl-accepting chemotaxis protein [K03406]
  PSF113_3065: Methyl-accepting chemotaxis protein [K03406]
  PSF113_3352: Histidine kinase, HAMP region:Bacterial chemotaxis sensory transducer precursor [K03406]
  PSF113_3554: Methyl-accepting chemotaxis protein [K03406]
  PSF113_3558: Methyl-accepting chemotaxis protein I (serine chemoreceptor protein) [K03406]
  PSF113_3788: Methyl-accepting chemotaxis protein [K03406]
  PSF113_4205: Methyl-accepting chemotaxis protein I (serine chemoreceptor protein) [K03406]
  PSF113_4516: Methyl-accepting chemotaxis protein [K03406]
  PSF113_4938: Methyl-accepting chemotaxis protein [K03406]
  PSF113_4948: Methyl-accepting chemotaxis protein [K03406]
  PSF113_5017: Methyl-accepting chemotaxis protein [K03406]
  pctB (PSF113_5112): PctB [K03406]
  PSF113_5735: Methyl-accepting chemotaxis protein [K03406]
  aer (PSF113_4001): Aer [K03776]
  rbsB (PSF113_2004): RbsB [K10439]
  PSF113_3494: D-ribose periplasmic binding protein [K10439]
  PSF113_3569: putative sugar ABC transporter, substrate-binding protein [K10439]
  PSF113_3575: signal peptide protein [K10439]
  PSF113_0901: Dipeptide-binding ABC transporter, periplasmic substrate-binding component [K12368]
  PSF113_0903: Dipeptide-binding ABC transporter, periplasmic substrate-binding component [K12368]
  PSF113_0904: Dipeptide-binding ABC transporter, periplasmic substrate-binding component [K12368]
  PSF113_5758: Dipeptide-binding ABC transporter, periplasmic substrate-binding component [K12368]
  cheA (PSF113_1588): CheA [K03407; EC 2.7.13.3]
  cheA2 (PSF113_2289): CheA2 [K03407; EC 2.7.13.3]
  cheA3 (PSF113_3557): CheA3 [K03407; EC 2.7.13.3]
  cheW (PSF113_1593): CheW [K03408]
  cheW2 (PSF113_1594): CheW2 [K03408]
  cheW3 (PSF113_2287): CheW3 [K03408]
  cheW4 (PSF113_3559): CheW4 [K03408]
  cheW5 (PSF113_3560): CheW5 [K03408]
  cheY (PSF113_1586): CheY [K03413]
  cheY2 (PSF113_2291): CheY2 [K03413]
  cheY3 (PSF113_3555): CheY3 [K03413]
  cheZ (PSF113_1587): CheZ [K03414]
  cheB (PSF113_1589): CheB [K03412; EC 3.1.1.61, 3.5.1.44]
  cheB2 (PSF113_2284): CheB2 [K03412; EC 3.1.1.61, 3.5.1.44]
  PSF113_2716: Protein-glutamate methylesterase [K03412; EC 3.1.1.61, 3.5.1.44]
  cheB3 (PSF113_3563): CheB3 [K03412; EC 3.1.1.61, 3.5.1.44]
  cheV (PSF113_1738): CheV [K03415]
  cheV2 (PSF113_4456): CheV [K03415]
  cheV3 (PSF113_4839): CheV [K03415]
  cheD2 (PSF113_2285): CheD2 [K03411; EC 3.5.1.44]
  cheD3 (PSF113_3562): CheD3 [K03411; EC 3.5.1.44]
  cheR2 (PSF113_2286): CheR2 [K00575; EC 2.1.1.80]
  PSF113_2715: chemotaxis protein methyltransferase, CheR-like protein [K00575; EC 2.1.1.80]
  cheR3 (PSF113_3561): CheR3 [K00575; EC 2.1.1.80]
  cheR (PSF113_4455): CheR [K00575; EC 2.1.1.80]
  fliG2 (PSF113_0757): FliG2 [K02410]
  fliG (PSF113_1564): FliG [K02410]
  fliM2 (PSF113_0763): FliM2 [K02416]
  fliM (PSF113_1573): FliM [K02416]
  fliN2 (PSF113_0764): FliN2 [K02417]
  fliN (PSF113_1574): FliN [K02417]
  motA (PSF113_0552): MotA [K02556]
  motC (PSF113_0739): MotC [K02556]
  motA2 (PSF113_0749): MotA2 [K02556]
  motA3 (PSF113_1590): MotA [K02556]
  motB (PSF113_0553): MotB [K02557]
  motD (PSF113_0738): MotD [K02557]
  motB2 (PSF113_0748): MotB2 [K02557]
  motB3 (PSF113_1591): MotB [K02557]

Name of this pathway: Bacterial chemotaxis - Pseudomonas ogarae F113
KEGG pathway pfe02030
Class: Cellular Processes > Cell motility
